Glutamate metabolism in Helicobacter pylori GAM121Aii
Subsystem of AGORA2 Helicobacter pylori GAM121Aii, a genome-scale metabolic model of Helicobacter pylori GAM121Aii, version 2.01. It holds 7 reactions and 8 genes.
Reactions are grouped by the subsystem they have in other AGORA2 strains.

1. glutamate racemase, EC 5.1.1.3
   D-Glutamate <-> L-glutamate  (cytoplasm)
   Genes: 1159030.3.1477.peg
   MetaNetX MNXR31606

2. ATP:L-glutamate 1-phosphotransferase
   ATP + L-glutamate + H+ <-> ADP + L-Glutamyl 1-phosphate  (cytoplasm)
   Genes: HMPREF1402_RS03150 or WP_000879975.1

3. Glutamine Synthetase, EC 6.3.1.2
   ATP + L-glutamate + Ammonium -> ADP + L-glutamine + H+ + phosphate  (cytoplasm)
   Genes: 1159030.3.1357_18.peg
   Rhea 16172; KEGG R00253; MetaNetX MNXR100024

4. Glutamate Decarboxylase, EC 4.1.1.15
   L-glutamate + H+ -> 4-Aminobutanoate + CO2  (cytoplasm)
   Genes: WP_001158585.1 or HMPREF1402_RS06565
   Rhea 17788; KEGG R00261; MetaNetX MNXR95942

5. glutamate dehydrogenase (NADP), EC 1.4.1.4
   L-glutamate + H2O + NADP+ <-> 2-Oxoglutarate + H+ + NADPH + Ammonium  (cytoplasm)
   Genes: 1159030.3.1281_8.peg
   MetaNetX MNXR82980

6. 1-pyrroline-5-carboxylate dehydrogenase, EC 1.5.1.12
   1-Pyrroline-5-carboxylate + 2 H2O + NAD+ -> L-glutamate + H+ + NADH  (cytoplasm)
   Genes: HMPREF1402_RS05845
   MetaNetX MNXR69619

7. 1-pyrroline-5-carboxylate dehydrogenase, EC 1.5.1.12
   L-Glutamate 5-semialdehyde + H2O + NAD+ -> L-glutamate + 2 H+ + NADH  (cytoplasm)
   Genes: HMPREF1402_RS05845
   MetaNetX MNXR32297